One subsystem of 2702.164 (emmamglass/bacterialvaginosis_interactions), a genome-scale metabolic model of Gardnerella vaginalis: 17 reactions and 24 genes.
The model file names no subsystems; reactions are grouped by the subsystem or pathway that their identifiers have in BiGG, VMH, KEGG or MetaCyc, so a group may be only a fragment of its pathway.
The model names genes by KEGG entries, such as stur:STURON_00823. These are probably homologs, not this organism's own genes.

- Glucose-1-phosphate <-> D-glucose-6-phosphate in the cytosol. Phosphoglucomutase (EC 5.4.2.2, 5.4.2.5), encoded by stur:STURON_00823 or gva:HMPREF0424_0298.
- D-glucose-6-phosphate <-> beta-D-Glucose 6-phosphate in the cytosol. Glucose-6-Phosphate Isomerase (EC 5.1.3.15, 5.3.1.9), encoded by gvh:HMPREF9231_0314 or sniv:SFSGTM_15350.
- beta-D-Glucose 6-phosphate <-> D-fructose-6-phosphate in the cytosol. Glucose-6-Phosphate Isomerase (EC 5.3.1.9), encoded by gvh:HMPREF9231_0314 or sniv:SFSGTM_15350.
- ATP + beta-D-Glucose <-> ADP + H+ + beta-D-Glucose 6-phosphate in the cytosol. Glucokinase (EC 2.7.1.1, 2.7.1.2), encoded by gvg:HMPREF0421_20174 or pmo:Pmob_0855 or gvg:HMPREF0421_20897.
- Ethanol + NAD <-> Acetaldehyde + NADH + H+ in the cytosol. ALCOHOL-DEHYDROG-RXN (EC 1.1.1.1, 1.1.1.71), encoded by gvg:HMPREF0421_20841 or gvh:HMPREF9231_0240.
- 3-Phosphoglycerate <-> 2-Phospho-D-glycerate in the cytosol. 2-Phospho-D-glycerate 2,3-phosphomutase (EC 5.4.2.1, 5.4.2.11, 5.4.2.12), encoded by bths:CNY62_11350 or mib:UY43_C0001G0586 or bcho:BcFMB_06125 or gvg:HMPREF0421_20538.
- 2-Phospho-D-glycerate <-> H2O + Phosphoenolpyruvate in the cytosol. 14-3-2-protein (EC 4.2.1.11), encoded by gvg:HMPREF0421_20718.
- ADP + Phosphoenolpyruvate + H+ <-> ATP + Pyruvate in the cytosol. ATP:pyruvate 2-O-phosphotransferase (EC 2.7.1.40), encoded by gvg:HMPREF0421_20976.
- Pyruvate + TPP + H+ -> CO2 + 2-Hydroxyethyl-ThPP in the cytosol. pyruvate dehydrogenase E1 component alpha subunit (EC 1.2.4.1, 2.2.1.6, 4.1.1.1), encoded by gvg:HMPREF0421_20896.
- L-Lactate + NAD <-> NADH + Pyruvate + H+ in the cytosol. (S)-Lactate:NAD+ oxidoreductase (EC 1.1.1.27), encoded by gvg:HMPREF0421_20527 or gva:HMPREF0424_0663.
- ATP + 3-Phosphoglycerate <-> 1,3-Bisphospho-D-glycerate + ADP in the cytosol. 3-PGK (EC 2.7.2.3), encoded by gvg:HMPREF0421_20767 or dsd:GD606_04755.
- NAD + Phosphate + Glyceraldehyde3-phosphate <-> NADH + H+ + 1,3-Bisphospho-D-glycerate in the cytosol. 3-phosphoglyceraldehyde dehydrogenase (EC 1.2.1.12, 1.2.1.59), encoded by gvg:HMPREF0421_21168.
- H2O + Glucose-1-phosphate -> Phosphate + ALPHA-D-GLUCOSE in the cytosol. Alpha-D-Glucose-1-Phosphate Phosphohydrolase (EC 3.1.3.10), encoded by gvh:HMPREF9231_1023.
- ATP + ALPHA-D-GLUCOSE <-> ADP + H+ + 6-O-phosphonato-alpha-D-glucopyranose in the cytosol. ATP:alpha-D-glucose 6-phosphotransferase (EC 2.7.1.1, 2.7.1.2), encoded by gvg:HMPREF0421_20174 or pmo:Pmob_0855 or gvg:HMPREF0421_20897.
- 6-O-phosphonato-alpha-D-glucopyranose <-> 6-O-phosphonato-beta-D-fructofuranose in the cytosol. RXN-6182 (EC 5.3.1.9), encoded by gvh:HMPREF9231_0314 or sniv:SFSGTM_15350.
- 1,6-di-O-phosphonato-beta-D-fructofuranose <-> Glycerone-phosphate + Glyceraldehyde3-phosphate in the cytosol. 1,6-Diphosphofructose aldolase (EC 4.1.2.13), encoded by gvg:HMPREF0421_20056.
- Glyceraldehyde3-phosphate <-> Glycerone-phosphate in the cytosol. Triosephosphate Isomerase (EC 5.3.1.1), encoded by gvg:HMPREF0421_20768.

Subsystem: Glycolysis / Gluconeogenesis